CS_bin_14_pep (JianfengLiu1/Biohydrogen_GEMs_iMeta): Anaplerotic Reactions
Organism: an organism or community that the file does not name
3 reactions and 2 genes.
The model file names no subsystems; reactions are grouped by the subsystem or pathway that their identifiers have in BiGG, VMH, KEGG or MetaCyc, so a group may be only a fragment of its pathway.

1. Malic enzyme (NADP), EC 1.1.1.40
   L-Malate + NADP+ -> CO2 + NADPH + Pyruvate  (cytosol)
   Genes: CS_bin_14_GM000962

2. Inorganic diphosphatase, EC 3.6.1.1
   H2O + Diphosphate -> H+ + 2 Phosphate  (cytosol)
   Genes: CS_bin_14_GM001318

3. Inorganic triphosphatase, EC 3.6.1.25
   H2O + Inorganic triphosphate -> H+ + Phosphate + Diphosphate  (cytosol)
   Genes: CS_bin_14_GM001318